One subsystem of Limosilactobacillus_ingluviei_MAG_01__testmultiplegenomes.RAST.fbamodel (TheMEMOLab/SalmonMicrobialGenomeAtlas_SMGA), a genome-scale metabolic model of Limosilactobacillus ingluviei: 3 reactions and 5 genes.
The model file names no subsystems; reactions are grouped by the subsystem or pathway that their identifiers have in BiGG, VMH, KEGG or MetaCyc, so a group may be only a fragment of its pathway.

1. L cysteinylglycine dipeptidase, EC 3.4.11.1, 3.4.11.2, 3.4.11.23
   H2O + Cys-Gly <-> Glycine + L-Cysteine  (cytosol_0)
   Genes: Limosilactobacillus_ingluviei_MAG_01__testmultiplegenomes.RAST.CDS.910 or Limosilactobacillus_ingluviei_MAG_01__testmultiplegenomes.RAST.CDS.806

2. L-Glutamate:L-cysteine gamma-ligase (ADP-forming), EC 6.3.2.2
   ATP + L-Glutamate + L-Cysteine -> ADP + Phosphate + H+ + gamma-Glutamylcysteine  (cytosol_0)
   Genes: Limosilactobacillus_ingluviei_MAG_01__testmultiplegenomes.RAST.CDS.1094 or Limosilactobacillus_ingluviei_MAG_01__testmultiplegenomes.RAST.CDS.148 or Limosilactobacillus_ingluviei_MAG_01__testmultiplegenomes.RAST.CDS.552

3. glutathione gamma glutamylaminopeptidase, EC 2.3.2.2, 3.4.19.13
   Cys-Gly + L-Glutamate -> H2O + GSH  (cytosol_0)
   Genes: unknown gene

Genes: Limosilactobacillus_ingluviei_MAG_01__testmultiplegenomes.RAST.CDS.1094, Limosilactobacillus_ingluviei_MAG_01__testmultiplegenomes.RAST.CDS.148, Limosilactobacillus_ingluviei_MAG_01__testmultiplegenomes.RAST.CDS.552, Limosilactobacillus_ingluviei_MAG_01__testmultiplegenomes.RAST.CDS.910, Limosilactobacillus_ingluviei_MAG_01__testmultiplegenomes.RAST.CDS.806

Subsystem: Glutathione metabolism